Polyprenyl Metabolism in an organism or community that the file does not name
Subsystem of SRR9275297.asm1 (Gibbons-Lab/2021_microbiome_course_data), a genome-scale metabolic model of an organism or community that the file does not name. It holds 8 reactions and 3 genes.
The model file names no subsystems; reactions are grouped by the subsystem or pathway that their identifiers have in BiGG, VMH, KEGG or MetaCyc, so a group may be only a fragment of its pathway.

- 2-C-methyl-D-erythritol 2,4-cyclodiphosphate + 2 Reduced ferredoxin -> 2 Oxidized ferredoxin + H2O + Hmbpp c in the cytosol. HMEDS, encoded by k141_23_30.
- 2 H+ + Hmbpp c + NADH -> H2O + Isopentenyl diphosphate + NAD+ in the cytosol. HMEDR, encoded by k141_22_88.
- Farnesyl diphosphate + 7 Isopentenyl diphosphate -> (E,E,E,E,E,E,E,Z,Z) Decaprenyl diphosphate + 7 Diphosphate in the cytosol. DCPDPS, no gene assigned.
- (E,E,E,E,E,E,E,Z,Z) Decaprenyl diphosphate + Isopentenyl diphosphate + H+ -> Diphosphate + Undecaprenyl diphosphate in the cytosol. UDPDPS2, encoded by k141_23_27.
- Farnesyl diphosphate + 7 Isopentenyl diphosphate -> All trans Decaprenyl diphosphate + 7 Diphosphate in the cytosol. Decaprenyl synthase (EC 2.5.1.91), encoded by k141_23_27.
- All trans Decaprenyl diphosphate + Isopentenyl diphosphate + H+ -> Diphosphate + Undecaprenyl diphosphate in the cytosol. Undecaprenyl-diphosphate synthase, encoded by k141_23_27.
- Geranylgeranyl diphosphate + 7 Isopentenyl diphosphate + H+ -> 7 Diphosphate + Undecaprenyl diphosphate in the cytosol. IPDPUDCT, encoded by k141_23_27.
- 2-C-methyl-D-erythritol 2,4-cyclodiphosphate + H+ -> 1-hydroxy-2-methyl-2-(E)-butenyl 4-diphosphate + H2O in the cytosol. 2C-methyl-D-erythritol 2,4 cyclodiphosphate dehydratase, encoded by k141_23_30.